One subsystem of ecModel_batch (SysBioChalmers/EnzymeConstrained_humanModels), a genome-scale metabolic model of Homo sapiens: 52 reactions and 13 genes.

reaction | equation | compartment | EC | gene rule | PMID
(No1) | PAPS [cytosol] + pregnenolone [cytosol] + 0.021368 prot_O00204 [extracellular] → H+ [cytosol] + PAP [cytosol] + pregnenolone sulfate [cytosol] | several | - | SULT2B1 | -
(No1) | H2O [cytosol] + pregnenolone sulfate [cytosol] + 4.2867e-05 prot_P08842 [extracellular] → H+ [cytosol] + pregnenolone [cytosol] + sulfate [cytosol] | several | - | STS | -
(No1) | 5-alpha-dihydrotestosterone [cytosol] + H+ [cytosol] + sulfate [cytosol] + 4.2867e-05 prot_P08842 [extracellular] → 5alpha-dihydrotestosterone-sulfate [cytosol] + H2O [cytosol] | several | - | STS | -
(reversible) (No1) | 5alpha-dihydrotestosterone-sulfate [cytosol] + H2O [cytosol] + 4.2867e-05 prot_P08842 [extracellular] → 5-alpha-dihydrotestosterone [cytosol] + H+ [cytosol] + sulfate [cytosol] | several | - | STS | -
(reversible) (No1) | androsterone [cytosol] + H+ [cytosol] + sulfate [cytosol] + 4.2867e-05 prot_P08842 [extracellular] → androsterone sulfate [cytosol] + H2O [cytosol] | several | - | STS | -
(No1) | androsterone sulfate [cytosol] + H2O [cytosol] + 4.2867e-05 prot_P08842 [extracellular] → androsterone [cytosol] + H+ [cytosol] + sulfate [cytosol] | several | - | STS | -
(No1) | 17alpha-hydroxypregnenolone [cytosol] + PAPS [cytosol] + 0.021368 prot_O00204 [extracellular] → 17alpha-hydroxypregnenolone sulfate [cytosol] + H+ [cytosol] + PAP [cytosol] | several | - | SULT2B1 | -
(No1) | 17alpha-hydroxypregnenolone sulfate [cytosol] + H2O [cytosol] + 4.2867e-05 prot_P08842 [extracellular] → 17alpha-hydroxypregnenolone [cytosol] + H+ [cytosol] + sulfate [cytosol] | several | - | STS | -
(arm) | 4-androstene-3,17-dione + H+ + NADPH → pmet_HMR_1973 | cytosol | - | HSD17B2 or HSD17B7 or HSD17B12 or AKR1C3 or HSD17B11 or HSD17B8 | -
(No1) | 4.7893e-05 prot_P37059 [extracellular] + pmet_HMR_1973 [cytosol] → NADP+ [cytosol] + testosterone [cytosol] | several | - | HSD17B2 | -
(arm) | H+ + NADPH + testosterone → pmet_HMR_1976 | cytosol | - | SRD5A3 or SRD5A1 | -
(No1) | 5.6632e-07 prot_Q9H8P0 [extracellular] + pmet_HMR_1976 [cytosol] → 5-alpha-dihydrotestosterone [cytosol] + NADP+ [cytosol] | several | - | SRD5A3 | -
(No2) | 5.6632e-07 prot_P18405 [extracellular] + pmet_HMR_1976 [cytosol] → 5-alpha-dihydrotestosterone [cytosol] + NADP+ [cytosol] | several | - | SRD5A1 | -
(No2) | 0.00038052 prot_P56937 [extracellular] + pmet_HMR_1973 [cytosol] → NADP+ [cytosol] + testosterone [cytosol] | several | - | HSD17B7 | -
(No3) | 4.7893e-05 prot_Q53GQ0 [extracellular] + pmet_HMR_1973 [cytosol] → NADP+ [cytosol] + testosterone [cytosol] | several | - | HSD17B12 | -
(No4) | 0.0036075 prot_P42330 [extracellular] + pmet_HMR_1973 [cytosol] → NADP+ [cytosol] + testosterone [cytosol] | several | - | AKR1C3 | -
(No5) | 4.7893e-05 prot_Q8NBQ5 [extracellular] + pmet_HMR_1973 [cytosol] → NADP+ [cytosol] + testosterone [cytosol] | several | - | HSD17B11 | -
(No6) | 4.7893e-05 prot_Q92506 [extracellular] + pmet_HMR_1973 [cytosol] → NADP+ [cytosol] + testosterone [cytosol] | several | - | HSD17B8 | -
(arm) | 4-androstene-3,17-dione + H+ + NADPH → pmet_HMR_1974 | endoplasmic reticulum | - | HSD17B2 or HSD17B7 or HSD17B12 or AKR1C3 or HSD17B11 or HSD17B8 | -
(No1) | 4.7893e-05 prot_P37059 [extracellular] + pmet_HMR_1974 [endoplasmic reticulum] → NADP+ [endoplasmic reticulum] + testosterone [endoplasmic reticulum] | several | - | HSD17B2 | -
(arm) | H+ + NADPH + testosterone → pmet_HMR_1977 | endoplasmic reticulum | - | SRD5A3 or SRD5A1 | -
(No1) | 5.6632e-07 prot_Q9H8P0 [extracellular] + pmet_HMR_1977 [endoplasmic reticulum] → 5-alpha-dihydrotestosterone [endoplasmic reticulum] + NADP+ [endoplasmic reticulum] | several | - | SRD5A3 | -
(No2) | 5.6632e-07 prot_P18405 [extracellular] + pmet_HMR_1977 [endoplasmic reticulum] → 5-alpha-dihydrotestosterone [endoplasmic reticulum] + NADP+ [endoplasmic reticulum] | several | - | SRD5A1 | -
(No2) | 0.00038052 prot_P56937 [extracellular] + pmet_HMR_1974 [endoplasmic reticulum] → NADP+ [endoplasmic reticulum] + testosterone [endoplasmic reticulum] | several | - | HSD17B7 | -
(No3) | 4.7893e-05 prot_Q53GQ0 [extracellular] + pmet_HMR_1974 [endoplasmic reticulum] → NADP+ [endoplasmic reticulum] + testosterone [endoplasmic reticulum] | several | - | HSD17B12 | -
(No4) | 0.0036075 prot_P42330 [extracellular] + pmet_HMR_1974 [endoplasmic reticulum] → NADP+ [endoplasmic reticulum] + testosterone [endoplasmic reticulum] | several | - | AKR1C3 | -
(No5) | 4.7893e-05 prot_Q8NBQ5 [extracellular] + pmet_HMR_1974 [endoplasmic reticulum] → NADP+ [endoplasmic reticulum] + testosterone [endoplasmic reticulum] | several | - | HSD17B11 | -
(No6) | 4.7893e-05 prot_Q92506 [extracellular] + pmet_HMR_1974 [endoplasmic reticulum] → NADP+ [endoplasmic reticulum] + testosterone [endoplasmic reticulum] | several | - | HSD17B8 | -
(No1) | 4-androstene-3,17-dione [cytosol] + H+ [cytosol] + NADPH [cytosol] + 0.0027778 prot_P51857 [extracellular] → 5alpha-androstane-3,17-dione [cytosol] + NADP+ [cytosol] | several | - | AKR1D1 | -
(arm) | 5alpha-androstane-3,17-dione + H+ + NADH → pmet_HMR_2016 | cytosol | - | AKR1C2 or AKR1C1 or AKR1C3 | -
(No1) | 5.4466e-07 prot_P52895 [extracellular] + pmet_HMR_2016 [cytosol] → androsterone [cytosol] + NAD+ [cytosol] | several | - | AKR1C2 | -
(No2) | 0.00047483 prot_Q04828 [extracellular] + pmet_HMR_2016 [cytosol] → androsterone [cytosol] + NAD+ [cytosol] | several | - | AKR1C1 | -
(No3) | 5.4466e-07 prot_P42330 [extracellular] + pmet_HMR_2016 [cytosol] → androsterone [cytosol] + NAD+ [cytosol] | several | - | AKR1C3 | -
(arm) | 5alpha-androstane-3,17-dione + H+ + NADPH → pmet_HMR_2018 | cytosol | - | AKR1C2 or AKR1C1 or AKR1C3 | -
(No1) | 1.5518e-06 prot_P52895 [extracellular] + pmet_HMR_2018 [cytosol] → androsterone [cytosol] + NADP+ [cytosol] | several | - | AKR1C2 | -
(No2) | 0.00019425 prot_Q04828 [extracellular] + pmet_HMR_2018 [cytosol] → androsterone [cytosol] + NADP+ [cytosol] | several | - | AKR1C1 | -
(No3) | 1.5518e-06 prot_P42330 [extracellular] + pmet_HMR_2018 [cytosol] → androsterone [cytosol] + NADP+ [cytosol] | several | - | AKR1C3 | -
(reversible) (No1) | 5alpha-androstane-3,17-dione [cytosol] + NADP+ [cytosol] + 0.0014245 prot_P51857 [extracellular] → 4-androstene-3,17-dione [cytosol] + H+ [cytosol] + NADPH [cytosol] | several | - | AKR1D1 | -
(arm) | 4-androstene-3,17-dione + H+ + NADPH → pmet_HMR_2015 | endoplasmic reticulum | - | SRD5A3 or SRD5A1 | -
(No1) | 5.6632e-07 prot_Q9H8P0 [extracellular] + pmet_HMR_2015 [endoplasmic reticulum] → 5alpha-androstane-3,17-dione [endoplasmic reticulum] + NADP+ [endoplasmic reticulum] | several | - | SRD5A3 | -
(arm) | 5alpha-androstane-3,17-dione + H+ + NADH → pmet_HMR_2017 | endoplasmic reticulum | - | AKR1C2 or AKR1C1 or AKR1C3 | -
(No1) | 5.4466e-07 prot_P52895 [extracellular] + pmet_HMR_2017 [endoplasmic reticulum] → androsterone [endoplasmic reticulum] + NAD+ [endoplasmic reticulum] | several | - | AKR1C2 | -
(No2) | 0.00047483 prot_Q04828 [extracellular] + pmet_HMR_2017 [endoplasmic reticulum] → androsterone [endoplasmic reticulum] + NAD+ [endoplasmic reticulum] | several | - | AKR1C1 | -
(No3) | 5.4466e-07 prot_P42330 [extracellular] + pmet_HMR_2017 [endoplasmic reticulum] → androsterone [endoplasmic reticulum] + NAD+ [endoplasmic reticulum] | several | - | AKR1C3 | -
(arm) | 5alpha-androstane-3,17-dione + H+ + NADPH → pmet_HMR_2019 | endoplasmic reticulum | - | AKR1C2 or AKR1C1 or AKR1C3 | -
(No1) | 1.5518e-06 prot_P52895 [extracellular] + pmet_HMR_2019 [endoplasmic reticulum] → androsterone [endoplasmic reticulum] + NADP+ [endoplasmic reticulum] | several | - | AKR1C2 | -
(No2) | 0.00019425 prot_Q04828 [extracellular] + pmet_HMR_2019 [endoplasmic reticulum] → androsterone [endoplasmic reticulum] + NADP+ [endoplasmic reticulum] | several | - | AKR1C1 | -
(No3) | 1.5518e-06 prot_P42330 [extracellular] + pmet_HMR_2019 [endoplasmic reticulum] → androsterone [endoplasmic reticulum] + NADP+ [endoplasmic reticulum] | several | - | AKR1C3 | -
(reversible) (arm) | 5alpha-androstane-3,17-dione + NADP+ → pmet_HMR_2015_REV | endoplasmic reticulum | - | SRD5A3 or SRD5A1 | -
(reversible) (No1) | 5.6632e-07 prot_Q9H8P0 [extracellular] + pmet_HMR_2015_REV [endoplasmic reticulum] → 4-androstene-3,17-dione [endoplasmic reticulum] + H+ [endoplasmic reticulum] + NADPH [endoplasmic reticulum] | several | - | SRD5A3 | -
(reversible) (No2) | 5.6632e-07 prot_P18405 [extracellular] + pmet_HMR_2015_REV [endoplasmic reticulum] → 4-androstene-3,17-dione [endoplasmic reticulum] + H+ [endoplasmic reticulum] + NADPH [endoplasmic reticulum] | several | - | SRD5A1 | -
(No2) | 5.6632e-07 prot_P18405 [extracellular] + pmet_HMR_2015 [endoplasmic reticulum] → 5alpha-androstane-3,17-dione [endoplasmic reticulum] + NADP+ [endoplasmic reticulum] | several | - | SRD5A1 | -

Subsystem: Androgen metabolism